# Glycolysis / Gluconeogenesis - Streptococcus anginosus C1051
KEGG pathway sang00010
Organism: Streptococcus anginosus C1051 (Prokaryotes > Bacteria > Bacilli > Streptococcus)
Projected from a reference pathway through KEGG orthologs, so not all of it need apply to this organism.
Class: Metabolism > Carbohydrate metabolism

Glycolysis (Embden-Meyerhof pathway), glucose => pyruvate (module M00001, complete in this genome):
(1) alpha-D-Glucose => alpha-D-Glucose 6-phosphate. ATP + alpha-D-Glucose <=> ADP + alpha-D-Glucose 6-phosphate (R01786, EC 2.7.1.2). Catalysed by glucokinase: glcK (SAIN_1042).
(2) alpha-D-Glucose 6-phosphate <=> D-Fructose 6-phosphate (R13199, EC 5.3.1.9). Catalysed by glucose-6-phosphate isomerase: pgi (SAIN_1652).
(3) D-Fructose 6-phosphate => D-Fructose 1,6-bisphosphate. ATP + D-Fructose 6-phosphate <=> ADP + D-Fructose 1,6-bisphosphate (R00756, EC 2.7.1.11). Catalysed by 6-phosphofructokinase 1: pfkA (SAIN_1140).
(4) D-Fructose 1,6-bisphosphate <=> Glycerone phosphate + D-Glyceraldehyde 3-phosphate (R01068, EC 4.1.2.13). Catalysed by fructose-bisphosphate aldolase, class II: fba (SAIN_0315).
(5) Glycerone phosphate <=> D-Glyceraldehyde 3-phosphate. D-Glyceraldehyde 3-phosphate <=> Glycerone phosphate (R01015, EC 5.3.1.1). Catalysed by triosephosphate isomerase (TIM): tpiA (SAIN_1207), SAIN_1828.
(6) D-Glyceraldehyde 3-phosphate <=> 3-Phospho-D-glyceroyl phosphate. D-Glyceraldehyde 3-phosphate + Orthophosphate + NAD+ <=> 3-Phospho-D-glyceroyl phosphate + NADH + H+ (R01061, EC 1.2.1.12). Catalysed by glyceraldehyde 3-phosphate dehydrogenase (phosphorylating): gap (SAIN_1627).
(7) 3-Phospho-D-glyceroyl phosphate <=> 3-Phospho-D-glycerate. ATP + 3-Phospho-D-glycerate <=> ADP + 3-Phospho-D-glyceroyl phosphate (R01512, EC 2.7.2.3). Catalysed by phosphoglycerate kinase: pgk (SAIN_0188).
(8) 3-Phospho-D-glycerate <=> 2-Phospho-D-glycerate. 2-Phospho-D-glycerate <=> 3-Phospho-D-glycerate (R01518, EC 5.4.2.11). Catalysed by 2,3-bisphosphoglycerate-dependent phosphoglycerate mutase: gpmA (SAIN_1292), gpm (SAIN_1711); 2,3-bisphosphoglycerate-dependent phosphoglycerate mutase: SAIN_1149.
(9) 2-Phospho-D-glycerate <=> Phosphoenolpyruvate. 2-Phospho-D-glycerate <=> Phosphoenolpyruvate + H2O (R00658, EC 4.2.1.11). Catalysed by enolase 1/2/3: eno (SAIN_0997).
(10) Phosphoenolpyruvate => Pyruvate. ATP + Pyruvate <=> ADP + Phosphoenolpyruvate (R00200, EC 2.7.1.40). Catalysed by pyruvate kinase: pyk (SAIN_1139).

Gluconeogenesis, oxaloacetate => fructose-6P (module M00003, complete in this genome):
(1) Oxaloacetate => Phosphoenolpyruvate. ATP + Oxaloacetate <=> ADP + Phosphoenolpyruvate + CO2 (R00341, EC 4.1.1.49). Catalysed by phosphoenolpyruvate carboxykinase (ATP): pckA (SAIN_0452).
(2) Phosphoenolpyruvate <=> 2-Phospho-D-glycerate. Reaction R00658 (eno), as in step 9 of module M00001.
(3) 2-Phospho-D-glycerate <=> 3-Phospho-D-glycerate. Reaction R01518 (gpmA, gpm, SAIN_1149), as in step 8 of module M00001.
(4) 3-Phospho-D-glycerate <=> 3-Phospho-D-glyceroyl phosphate. Reaction R01512 (pgk), as in step 7 of module M00001.
(5) 3-Phospho-D-glyceroyl phosphate <=> D-Glyceraldehyde 3-phosphate. Reaction R01061 (gap), as in step 6 of module M00001.
(6) D-Glyceraldehyde 3-phosphate <=> Glycerone phosphate. Reaction R01015 (tpiA, SAIN_1828), as in step 5 of module M00001.
(7) Glycerone phosphate + D-Glyceraldehyde 3-phosphate <=> D-Fructose 1,6-bisphosphate. Reaction R01068 (fba), as in step 4 of module M00001.
(8) D-Fructose 1,6-bisphosphate => D-Fructose 6-phosphate. D-Fructose 1,6-bisphosphate + H2O <=> D-Fructose 6-phosphate + Orthophosphate (R00762, EC 3.1.3.11). Catalysed by fructose-1,6-bisphosphatase III: SAIN_0742.

Pyruvate oxidation, pyruvate => acetyl-CoA (module M00307, complete in this genome):
(1) Pyruvate + Thiamin diphosphate => 2-(alpha-Hydroxyethyl)thiamine diphosphate. Pyruvate + Thiamin diphosphate <=> 2-(alpha-Hydroxyethyl)thiamine diphosphate + CO2 (R00014, EC 1.2.4.1). Catalysed by pyruvate dehydrogenase E1 component subunit alpha: acoA (SAIN_0951); pyruvate dehydrogenase E1 component subunit beta: acoB (SAIN_0950).
(2) 2-(alpha-Hydroxyethyl)thiamine diphosphate + Enzyme N6-(lipoyl)lysine <=> [Dihydrolipoyllysine-residue acetyltransferase] S-acetyldihydrolipoyllysine + Thiamin diphosphate (R03270, EC 1.2.4.1). Catalysed by pyruvate dehydrogenase E1 component subunit alpha: acoA; pyruvate dehydrogenase E1 component subunit beta: acoB.
(3) [Dihydrolipoyllysine-residue acetyltransferase] S-acetyldihydrolipoyllysine <=> Acetyl-CoA + Enzyme N6-(dihydrolipoyl)lysine. Acetyl-CoA + Enzyme N6-(dihydrolipoyl)lysine <=> CoA + [Dihydrolipoyllysine-residue acetyltransferase] S-acetyldihydrolipoyllysine (R02569, EC 2.3.1.12). Catalysed by pyruvate dehydrogenase E2 component (dihydrolipoyllysine-residue acetyltransferase): acoC (SAIN_0949).
Alternative to steps 1-3: Pyruvate => Acetyl-CoA. Pyruvate + CoA + NAD+ <=> Acetyl-CoA + CO2 + NADH + H+ (R00209, EC 1.2.1.104). Catalysed by pyruvate dehydrogenase E1 component subunit alpha: acoA; pyruvate dehydrogenase E1 component subunit beta: acoB; dihydrolipoyl dehydrogenase: acoL (SAIN_0948); pyruvate dehydrogenase E2 component (dihydrolipoyllysine-residue acetyltransferase): acoC.
(4) Enzyme N6-(dihydrolipoyl)lysine <=> Enzyme N6-(lipoyl)lysine. Enzyme N6-(dihydrolipoyl)lysine + NAD+ <=> Enzyme N6-(lipoyl)lysine + NADH + H+ (R07618, EC 1.8.1.4). Catalysed by dihydrolipoyl dehydrogenase: acoL.

Further reactions:
alpha-D-Glucose <=> beta-D-Glucose (R01602, EC 5.1.3.3). Catalysed by aldose 1-epimerase: galM (SAIN_0075).
beta-D-Glucose => beta-D-Glucose 6-phosphate. ATP + beta-D-Glucose <=> ADP + beta-D-Glucose 6-phosphate (R01600, EC 2.7.1.2). Catalysed by glucokinase: glcK.
alpha-D-Glucose 6-phosphate <=> beta-D-Glucose 6-phosphate (R02739, EC 5.3.1.9). Catalysed by glucose-6-phosphate isomerase: pgi.
alpha-D-Glucose 6-phosphate <=> beta-D-Fructose 6-phosphate (R02740, EC 5.3.1.9). Catalysed by glucose-6-phosphate isomerase: pgi.
Pyruvate <=> Phosphoenolpyruvate. ATP + Pyruvate + Orthophosphate <=> AMP + Phosphoenolpyruvate + Diphosphate (R00206, EC 2.7.9.1). Catalysed by pyruvate, orthophosphate dikinase: ppdK (SAIN_0739).
(S)-Lactate <=> Pyruvate. (S)-Lactate + NAD+ <=> Pyruvate + NADH + H+ (R00703, EC 1.1.1.27). Catalysed by L-lactate dehydrogenase: ldh (SAIN_0975), hdhL (SAIN_1190).
Ethanol <=> Acetaldehyde. Ethanol + NAD+ <=> Acetaldehyde + NADH + H+ (R00754, EC 1.1.1.1). Catalysed by acetaldehyde dehydrogenase / alcohol dehydrogenase: adhE (SAIN_0081).
D-Glucose 1-phosphate <=> alpha-D-Glucose 6-phosphate (R00959, EC 5.4.2.2). Catalysed by phosphoglucomutase: pgm (SAIN_1090), SAIN_1179.
Salicin 6-phosphate => beta-D-Glucose 6-phosphate. Salicin 6-phosphate + H2O <=> Salicyl alcohol + beta-D-Glucose 6-phosphate (R05134, EC 3.2.1.86). Catalysed by 6-phospho-beta-glucosidase: celA (SAIN_0567), SAIN_1440, SAIN_1570, SAIN_1582.
Arbutin 6-phosphate => beta-D-Glucose 6-phosphate. Arbutin 6-phosphate + H2O <=> Hydroquinone + beta-D-Glucose 6-phosphate (R05133, EC 3.2.1.86). Catalysed by 6-phospho-beta-glucosidase: celA, SAIN_1440, SAIN_1570, SAIN_1582.

Modules complete in this genome:
Glycolysis, core module involving three-carbon compounds (M00002)
Gluconeogenesis, oxaloacetate => fructose-6P (M00003)
Glycolysis (Embden-Meyerhof pathway), glucose => pyruvate (M00001)
Pyruvate oxidation, pyruvate => acetyl-CoA (M00307)
